Cardiolipin Biosynthesis CL(18:2(9Z,12Z)/20:5(5Z,8Z,11Z,14Z,17Z)/18:4(6Z,9Z,12Z,15Z)/22:5(4Z,7Z,10Z,13Z,16Z)) (PW302135)

Organism: Mus musculus
Category: Metabolic
Propagated by homology from PW220087

Reactions among these elements
1. Dihydroxyacetone phosphate + NADH => Glycerol 3-phosphate + NAD; catalyst: Glycerol-3-phosphate dehydrogenase [NAD(+)], cytoplasmic (Gpd1)
2. CDP-DG(18:2(9Z,12Z)/20:5(5Z,8Z,11Z,14Z,17Z)) + Glycerol 3-phosphate => PGP(18:2(9Z,12Z)/20:5(5Z,8Z,11Z,14Z,17Z)) + Cytidine monophosphate; catalyst: CDP-diacylglycerol--glycerol-3-phosphate 3-phosphatidyltransferase, mitochondrial
3. Linoleoyl-CoA + Glycerol 3-phosphate => Coenzyme A + LysoPA(18:2(9Z,12Z)/0:0); catalyst: Glycerol-3-phosphate acyltransferase (Gpam), glycerol-3-phosphate acyltransferase
4. LysoPA(18:2(9Z,12Z)/0:0) + Eicosapentaenoyl-CoA => Coenzyme A + PA(18:2(9Z,12Z)/20:5(5Z,8Z,11Z,14Z,17Z)); catalyst: 1-Acyl-sn-glycerol-3-phosphate acyltransferase epsilon

Proteins
Glycerol-3-phosphate dehydrogenase [NAD(+)], cytoplasmic (Gpd1, P13707); Glycerol-3-phosphate dehydrogenase [NAD(+)], cytoplasmic (Gpd1, Q5DTS5); 1-Acyl-sn-glycerol-3-phosphate acyltransferase epsilon (Agpat5, Q9D1E8); 1-acyl-sn-glycerol-3-phosphate acyltransferase epsilon (Agpat5, Q8CGN6); Phosphatidate cytidylyltransferase 2 (Cds2, Q99L43); Phosphatidate cytidylyltransferase 2 (Cds2, Q6NSU1); CDP-diacylglycerol--glycerol-3-phosphate 3-phosphatidyltransferase, mitochondrial (Pgs1, Q8BHF7); CDP-diacylglycerol--glycerol-3-phosphate 3-phosphatidyltransferase, mitochondrial (Pgs1, Q8R4R7); Phosphatidylglycerophosphatase and protein-tyrosine phosphatase 1 (Ptpmt1, Q66GT5); Phosphatidylglycerophosphatase and protein-tyrosine phosphatase 1 (Ptpmt1, Q9D622); Glycerol-3-phosphate acyltransferase; Cardiolipin synthase

Genes in the diagram
Gpam, Crls1

Metabolites
CDP-DG(18:2(9Z,12Z)/20:5(5Z,8Z,11Z,14Z,17Z)); Coenzyme A; Cytidine monophosphate; Cytidine triphosphate; Dihydroxyacetone phosphate; Eicosapentaenoyl-CoA; Glycerol 3-phosphate; Hydrogen Ion; Linoleoyl-CoA; LysoPA(18:2(9Z,12Z)/0:0); NAD; NADH; PA(18:2(9Z,12Z)/20:5(5Z,8Z,11Z,14Z,17Z)); PG(16:0/16:0); PGP(18:2(9Z,12Z)/20:5(5Z,8Z,11Z,14Z,17Z)); Phosphate; Pyrophosphate; Water

Summary
Cardiolipin (CL) is an important component of the inner mitochondrial membrane where it constitutes about 20% of the total lipid composition. It is essential for the optimal function of numerous enzymes that are involved in mitochondrial energy metabolism (Wikipedia). Cardiolipin biosynthesis occurs mainly in the mitochondria, but there also exists an alternative synthesis route for CDP-diacylglycerol that takes place in the endoplasmic reticulum. This second route may supplement this pathway. All membrane-localized enzymes are coloured dark green in the image. First, dihydroxyacetone phosphate (or glycerone phosphate) from glycolysis is used by the cytosolic enzyme glycerol-3-phosphate dehydrogenase [NAD(+)] to synthesize sn-glycerol 3-phosphate. Second, the mitochondrial outer membrane enzyme glycerol-3-phosphate acyltransferase esterifies an acyl-group to the sn-1 position of sn-glycerol 3-phosphate to form 1-acyl-sn-glycerol 3-phosphate (lysophosphatidic acid or LPA). Third, the enzyme 1-acyl-sn-glycerol-3-phosphate acyltransferase converts LPA into phosphatidic acid (PA or 1,2-diacyl-sn-glycerol 3-phosphate) by esterifying an acyl-group to the sn-2 position of the glycerol backbone. PA is then transferred to the inner mitochondrial membrane to continue cardiolipin synthesis. Fourth, magnesium-dependent phosphatidate cytidylyltransferase catalyzes the conversion of PA into CDP-diacylglycerol. Fifth, CDP-diacylglycerol--glycerol-3-phosphate 3-phosphatidyltransferase synthesizes phosphatidylglycerophosphate (PGP). Sixth, phosphatidylglycerophosphatase and protein-tyrosine phosphatase dephosphorylates PGP to form phosphatidylglycerol (PG). Last, cardiolipin synthase catalyzes the synthesis of cardiolipin by transferring a phosphatidyl group from a second CDP-diacylglycerol to PG. It requires a divalent metal cation cofactor.